Phenylpropanoid biosynthesis in Meiothermus ruber (strain ATCC 35948 / DSM 1279 / VKM B-1258 / 21)
Subsystem of Path2Models BMID000000140705, a genome-scale metabolic model of Meiothermus ruber (strain ATCC 35948 / DSM 1279 / VKM B-1258 / 21). It holds 2 reactions and 2 genes.
The model assigns no subsystems; reactions are grouped by the KEGG pathway of their KEGG reaction, so a group may be only a fragment of its pathway. Arrows are two-way because the pipeline did not curate directions.

1. beta-D-Glucosyl-2-coumarinate glucohydrolase, EC 3.2.1.21
   H2O + cis-beta-D-glucosyl-2-hydroxycinnamate <=> cis-2-coumarate + D-glucopyranose  (intracellular)
   Genes: Mrub_0288 or Mrub_1082

2. R04999
   H2O + coumarin <=> H(+) + cis-2-coumarate  (intracellular)

Genes: Mrub_0288, Mrub_1082